ammonia assimilation cycle II in an organism or community that the file does not name
Subsystem of bsubtilis (hollowjellyfish0405/GEM-Analysis-gapseq-AlphaGEM-Zebrafish), a genome-scale metabolic model of an organism or community that the file does not name. It holds 4 reactions and 2 genes.

- NH3 + ATP + Undecaprenyl-diphospho-N-acetylmuramoyl-(N-acetylglucosamine)-L-alanyl-D-glutamyl-L-lysyl-D-alanyl-D-alanine -> Phosphate + H+ + ADP + Undecaprenyl-diphospho-N-acetylmuramoyl-(N-acetylglucosamine)-L-alanyl-D-glutaminyl-L-lysyl-D-alanyl-D-alanine in the cytosol. glutamine synthetase, putative (EC 6.3.1.2), encoded by sp_P12425_P12425.
- NH3 + ATP + Undecaprenyl-diphospho-N-acetylmuramoyl--N-acetylglucosamine-L-ala-D-glu-meso-2-6-diaminopimeloyl-D-ala-D-ala -> Phosphate + H+ + ADP + Undecaprenyl-diphospho-N-acetylmuramoyl-(N-acetylglucosamine)-L-alanyl-D-glutaminyl-meso-2,6-diaminopimeloyl-D-alanyl-D-alanine in the cytosol. glutamine synthetase, putative (EC 6.3.1.2), encoded by sp_P12425_P12425.
- NH3 + ATP + L-Glutamate -> Phosphate + H+ + ADP + L-Glutamine in the cytosol. L-Glutamate:ammonia ligase (ADP-forming) (EC 6.3.1.2), encoded by sp_P12425_P12425.
- 2 H+ + 2-Oxoglutarate + L-Glutamine + 2 Reducedferredoxin -> 2 L-Glutamate + 2 Oxidizedferredoxin in the cytosol. L-Glutamate:ferredoxin oxidoreductase (transaminating) (EC 1.4.7.1), encoded by sp_P39812_P39812.